One subsystem of Path2Models BMID000000140521, a genome-scale metabolic model of Tepidanaerobacter acetatoxydans (strain DSM 21804 / JCM 16047 / Re1): 13 reactions and 19 genes.
The model assigns no subsystems; reactions are grouped by the KEGG pathway of their KEGG reaction, so a group may be only a fragment of its pathway. Arrows are two-way because the pipeline did not curate directions.

reaction | equation | compartment | EC | gene rule | PMID
(R)-Methylmalonyl-CoA CoA-carbonylmutase | succinyl-CoA(5-) <=> (R)-methylmalonyl-CoA(5-) | intracellular | 5.4.99.2 | TepRe1_1305 or TepRe1_1306 | -
Methylmalonyl-CoA epimerase | (R)-methylmalonyl-CoA(5-) <=> (S)-methylmalonyl-CoA(5-) | intracellular | 5.1.99.1 | TepRe1_1308 | -
L-Isoleucine:oxygen oxidoreductase (deaminating) | H2O + L-isoleucine zwitterion + dioxygen <=> NH4(+) + hydrogen peroxide + (S)-3-methyl-2-oxovalerate | intracellular | 1.4.3.2 | TepRe1_1935 | -
L-Isoleucine:2-oxoglutarate aminotransferase | 2-oxoglutarate + L-isoleucine zwitterion <=> (S)-3-methyl-2-oxovalerate + L-glutamate | intracellular | 2.6.1.42, 2.6.1.67 | TepRe1_1935 | -
R07603 | 2 H(+) + (S)-3-methyl-2-oxovalerate + Thiamine diphosphate <=> CO(2) + 2-Methyl-1-hydroxybutyl-TPP | intracellular | 1.2.4.4 | TepRe1_0308 or TepRe1_0556 or TepRe1_0645 | -
R07604 | H(+) + [Dihydrolipoyllysine-residue (2-methylpropanoyl)transferase] S-(2-methylbutanoyl)dihydrolipoyllysine + Thiamine diphosphate <=> 2-Methyl-1-hydroxybutyl-TPP + Enzyme N6-(lipoyl)lysine | intracellular | 1.2.4.4 | TepRe1_0308 or TepRe1_0556 or TepRe1_0645 | -
enzyme N6-(dihydrolipoyl)lysine:NAD+ oxidoreductase | H(+) + NADH(2-) + Enzyme N6-(lipoyl)lysine <=> dihydrolipoylprotein + NAD(+) | intracellular | 1.8.1.4 | TepRe1_0308 or TepRe1_0556 or TepRe1_0645 or TepRe1_1300 or TepRe1_1301 or TepRe1_1302 or TepRe1_1303 or TepRe1_0642 or TepRe1_0643 or TepRe1_0644 or TepRe1_2200 or TepRe1_2201 or TepRe1_2202 or TepRe1_2203 | -
(S)-2-methylbutanoyl-CoA:enzyme N6-(dihydrolipoyl)lysine S-(2-methylbutanoyl)transferase | dihydrolipoylprotein + 2-methylbutanoyl-CoA <=> CoA + [Dihydrolipoyllysine-residue (2-methylpropanoyl)transferase] S-(2-methylbutanoyl)dihydrolipoyllysine | intracellular | 2.3.1.168 | TepRe1_0308 or TepRe1_0556 or TepRe1_0645 | -
3-Hydroxy-2-methylpropanoate:NAD+ oxidoreductase | 3-hydroxy-2-isobutyrate + NAD(+) <=> H(+) + NADH(2-) + (S)-methylmalonate semialdehyde | intracellular | 1.1.1.31, 1.1.1.35 | TepRe1_0586 | -
L-leucine:NAD+ oxidoreductase (deaminating) | H(+) + NADH(2-) + NH4(+) + 4-methyl-2-oxopentanoate <=> L-leucine zwitterion + H2O + NAD(+) | intracellular | 1.4.1.9 | TepRe1_1935 | -
L-Leucine:2-oxoglutarate aminotransferase | 4-methyl-2-oxopentanoate + L-glutamate <=> L-leucine zwitterion + 2-oxoglutarate | intracellular | 2.6.1.42, 2.6.1.6, 2.6.1.67 | TepRe1_1935 | -
L-Valine:2-oxoglutarate aminotransferase | 3-methyl-2-oxobutanoate + L-glutamate <=> L-valine zwitterion + 2-oxoglutarate | intracellular | 2.6.1.42, 2.6.1.6 | TepRe1_1935 | -
L-Valine:NAD+ oxidoreductase(deaminating) | H(+) + NADH(2-) + NH4(+) + 3-methyl-2-oxobutanoate <=> L-valine zwitterion + H2O + NAD(+) | intracellular | 1.4.1.23, 1.4.1.9 | TepRe1_1935 | -

Genes: TepRe1_0308, TepRe1_0556, TepRe1_0645, TepRe1_1300, TepRe1_1301, TepRe1_1302, TepRe1_1303, TepRe1_0642, TepRe1_0643, TepRe1_0644, TepRe1_2200, TepRe1_2201, TepRe1_2202, TepRe1_2203, TepRe1_1935, TepRe1_1305, TepRe1_1306, TepRe1_1308, TepRe1_0586

Subsystem: Valine, leucine and isoleucine degradation